Lactobacillus johnsonii DPC 6026 (Tjmoutinho/Lactobacillus): Retinol metabolism
Organism: Lactobacillus johnsonii DPC 6026
4 reactions and 2 genes.
The model file names no subsystems; reactions are grouped by the subsystem or pathway that their identifiers have in BiGG, VMH, KEGG or MetaCyc, so a group may be only a fragment of its pathway.

1. Palmitoyl-CoA:retinol O-acyltransferase, EC 2.3.1.76
   Palmitoyl-CoA + Retinol ⇌ CoA + Retinol palmitate  (cytosol)
   Genes: 909954_._3_._peg_._1331

2. Acyl-CoA:retinol O-acyltransferase, EC 2.3.1.76
   Retinol + Acyl-CoA ⇌ CoA + H+ + Retinyl ester  (cytosol)
   Genes: 909954_._3_._peg_._1331

3. Retinol:NAD+ oxidoreductase, EC 1.1.1.1, 1.1.1.105
   NAD + Retinol ⇌ NADH + H+ + Retinal  (cytosol)
   Genes: 909954_._3_._peg_._1594

4. Palmitoyl-CoA:retinol O-acyltransferase, EC 2.3.1.76
   Palmitoyl-CoA + 11-cis-Retinol ⇌ CoA + 11-cis-Retinyl palmitate  (cytosol)
   Genes: 909954_._3_._peg_._1331

Genes: 909954_._3_._peg_._1331, 909954_._3_._peg_._1594